Cardiolipin Biosynthesis CL(20:3(11Z,14Z,17Z)/18:4(6Z,9Z,12Z,15Z)/22:5(7Z,10Z,13Z,16Z,19Z)/20:4(5Z,8Z,11Z,14Z)) (SMP0244242)

Organism: Homo sapiens
Category: Metabolite Pathway / Metabolic

Description
Cardiolipin (CL) is an important component of the inner mitochondrial membrane where it constitutes about 20% of the total lipid composition. It is essential for the optimal function of numerous enzymes that are involved in mitochondrial energy metabolism (Wikipedia). Cardiolipin biosynthesis occurs mainly in the mitochondria, but there also exists an alternative synthesis route for CDP-diacylglycerol that takes place in the endoplasmic reticulum. This second route may supplement this pathway. All membrane-localized enzymes are coloured dark green in the image. First, dihydroxyacetone phosphate (or glycerone phosphate) from glycolysis is used by the cytosolic enzyme glycerol-3-phosphate dehydrogenase [NAD(+)] to synthesize sn-glycerol 3-phosphate. Second, the mitochondrial outer membrane enzyme glycerol-3-phosphate acyltransferase esterifies an acyl-group to the sn-1 position of sn-glycerol 3-phosphate to form 1-acyl-sn-glycerol 3-phosphate (lysophosphatidic acid or LPA). Third, the enzyme 1-acyl-sn-glycerol-3-phosphate acyltransferase converts LPA into phosphatidic acid (PA or 1,2-diacyl-sn-glycerol 3-phosphate) by esterifying an acyl-group to the sn-2 position of the glycerol backbone. PA is then transferred to the inner mitochondrial membrane to continue cardiolipin synthesis. Fourth, magnesium-dependent phosphatidate cytidylyltransferase catalyzes the conversion of PA into CDP-diacylglycerol. Fifth, CDP-diacylglycerol--glycerol-3-phosphate 3-phosphatidyltransferase synthesizes phosphatidylglycerophosphate (PGP). Sixth, phosphatidylglycerophosphatase and protein-tyrosine phosphatase dephosphorylates PGP to form phosphatidylglycerol (PG). Last, cardiolipin synthase catalyzes the synthesis of cardiolipin by transferring a phosphatidyl group from a second CDP-diacylglycerol to PG. It requires a divalent metal cation cofactor.

Proteins
Glycerol-3-phosphate dehydrogenase [NAD(+)], cytoplasmic (GPD1, P21695); 1-Acyl-sn-glycerol-3-phosphate acyltransferase epsilon (AGPAT5, Q9NUQ2); Phosphatidate cytidylyltransferase 2 (CDS2, O95674); CDP-diacylglycerol--glycerol-3-phosphate 3-phosphatidyltransferase, mitochondrial (PGS1, Q32NB8); Phosphatidylglycerophosphatase and protein-tyrosine phosphatase 1 (PTPMT1, Q8WUK0); Cardiolipin synthase (CRLS1, Q9UJA2); Glycerol-3-phosphate acyltransferase

Genes in the diagram
GPAM

Metabolites
CDP-DG(22:5(7Z,10Z,13Z,16Z,19Z)/20:4(5Z,8Z,11Z,14Z)); Coenzyme A; Cytidine monophosphate; Cytidine triphosphate; Dihydroxyacetone phosphate; Eicosatrienoyl-CoA; Glycerol 3-phosphate; Hydrogen Ion; NAD; NADH; PG(16:0/16:0); Phosphate; Pyrophosphate; Stearidonoyl-CoA; Water

Reactions among these elements
1. Dihydroxyacetone phosphate + NADH => Glycerol 3-phosphate + NAD; enzyme: Glycerol-3-phosphate dehydrogenase [NAD(+)], cytoplasmic (GPD1)

References
PMID 16678169, PMID 21173190, PMID 22409430, PMID 18238778, PMID 16460752, PMID 24549054, PMID 7772607, PMID 14702039, PMID 17974005